yeast-GEM (sys-bio/antimony): Pentose and glucuronate interconversions
Organism: an organism or community that the file does not name
5 reactions and 2 genes.
The model file names no subsystems; reactions are grouped by the subsystem or pathway that their identifiers have in BiGG, VMH, KEGG or MetaCyc, so a group may be only a fragment of its pathway.

1. arabinose reductase, EC 1.1.1.-, 1.1.1.21
   H+ + L-arabinose + NADPH → L-arabinitol + NADP(+)  (cytoplasm)
   Genes: GRE3

2. L-arabinitol:NAD+ 4-oxidoreductase (L-xylulose-forming), EC 1.1.1.12
   L-arabinitol + NAD → H+ + NADH + L-xylulose  (cytoplasm)
   Note: added after the Biolog update (PR #149); rhea:16381;D-arabinose_C Source | MetaNetX ID curated (PR #220)

3. Xylitol:NADP+ 4-oxidoreductase (L-xylulose-forming), EC 1.1.1.10
   H+ + NADPH + L-xylulose ⇌ NADP(+) + xylitol  (cytoplasm)
   Note: added after the Biolog update (PR #149); rhea:17025;D-arabinose_C Source

4. xylitol dehydrogenase (D-xyulose-forming), EC 1.1.1.9
   NAD + xylitol → D-xylulose + H+ + NADH  (cytoplasm)
   Genes: XYL2

5. D-arabinitol:NAT 4-oxidoreductase, EC 1.1.1.11
   NAD + D-arabinitol → D-xylulose + H+ + NADH  (cytoplasm)
   Note: added after the Biolog update (PR #149); rhea:17921;D-arabinose_C Source